AGORA2 Klebsiella pneumoniae subsp pneumoniae ST512 K30BO: Starch and sucrose metabolism
Organism: Klebsiella pneumoniae subsp pneumoniae ST512 K30BO
25 reactions and 32 genes.
Reactions are grouped by the subsystem they have in other AGORA2 strains.

reaction | equation | compartment | EC | gene rule | PMID
1,4-beta-D-Glucan glucohydrolase | cellobiose + H2O => 2 D-glucose | cytoplasm | 3.2.1.21 | BN18_RS16730 or WP_004151964.1 or WP_002912825.1 or BN18_RS06025 or BN18_RS06350 or BN18_RS17965 | -
beta-glucosidase (methyl-alpha-D-glucoside) | H2O + alpha-Methyl-D-glucoside <=> D-glucose + methanol | cytoplasm | 3.2.1.21 | BN18_RS06350 or BN18_RS06025 or WP_004151964.1 or WP_002912825.1 or BN18_RS16730 | -
beta-glucosidase | H2O + beta-Methylglucoside <=> D-glucose + methanol | cytoplasm | 3.2.1.21 | WP_002912825.1 or WP_004151964.1 or BN18_RS06025 or BN18_RS16730 or BN18_RS06350 | -
Sucrose:sucrose 1F-beta-D-fructosyltransferase | 2 Sucrose <=> 1F-beta-D-Fructosylsucrose + D-glucose | cytoplasm | - | WP_002898217.1 or BN18_RS10205 | -
beta-fructofuranosidase | H2O + Sucrose 6-phosphate => D-Fructose + D-Glucose 6-phosphate | cytoplasm | 3.2.1.26 | - | -
alpha,alpha-trehalose-phosphate synthase (UDP-forming) | D-Glucose 6-phosphate + UDPglucose => H+ + alpha,alpha-Trehalose 6-phosphate + UDP | cytoplasm | 2.4.1.15 | BN18_RS21905 | -
trehalose-6-phosphate hydrolase | H2O + alpha,alpha-Trehalose 6-phosphate => D-Glucose 6-phosphate + D-glucose | cytoplasm | 3.2.1.93 | BN18_RS04935 | -
trehalose-phosphatase | H2O + alpha,alpha-Trehalose 6-phosphate => phosphate + Trehalose | cytoplasm | 3.1.3.12 | BN18_RS21910 | -
maltose trehalose isomerase | Trehalose <=> Maltose | cytoplasm | 5.4.99.16 | BN18_RS19790 | -
Amylomaltase (maltotriose) | Maltose + maltotriose => D-glucose + Maltotetraose | cytoplasm | 2.4.1.25 | BN18_RS05230 | -
Amylomaltase (maltotetraose) | Maltose + Maltotetraose => D-glucose + maltopentaose | cytoplasm | 2.4.1.25 | BN18_RS05230 | -
Amylomaltase (maltopentaose) | Maltose + maltopentaose => D-glucose + Maltohexaose | cytoplasm | 2.4.1.25 | BN18_RS05230 | -
Amylomaltase (maltohexaose) | Maltose + Maltohexaose => D-glucose + maltoheptaose | cytoplasm | 2.4.1.25 | BN18_RS05230 | -
Maltodextrin phosphorylase (maltoheptaose) | maltoheptaose + phosphate <=> D-Glucose 1-phosphate + Maltohexaose | cytoplasm | 2.4.1.1 | WP_004151407.1 or BN18_RS05225 | -
3 phospho D glyceroyl phosphate alpha D glucose 1 phosphate 6 phosphotransferase | 3-Phospho-D-glyceroyl phosphate + D-Glucose 1-phosphate => 3-Phospho-D-glycerate + Alpha-D-Glucose 1,6-bisphosphate | cytoplasm | - | BN18_RS02965 or BN18_RS03115 | -
D Glucose 1 phosphate D glucose 1 phosphate 6 phosphotransferase irreversible | 2 D-Glucose 1-phosphate + H+ => Alpha-D-Glucose 1,6-bisphosphate + D-glucose | cytoplasm | - | WP_002921921.1 | -
Maltodextrin phosphorylase (maltopentaose) | maltopentaose + phosphate <=> D-Glucose 1-phosphate + Maltotetraose | cytoplasm | 2.4.1.1 | WP_004151407.1 or BN18_RS05225 | -
Maltodextrin phosphorylase (maltohexaose) | Maltohexaose + phosphate <=> D-Glucose 1-phosphate + maltopentaose | cytoplasm | 2.4.1.1 | WP_004151407.1 or BN18_RS05225 | -
Alpha-Glucosidase | H2O + Maltose => 2 D-glucose | cytoplasm | 3.2.1.20 | BN18_RS07535 or WP_002895882.1 or WP_002890351.1 or BN18_RS12740 | -
maltose O-acetyltransferase | Acetyl-CoA + Maltose <=> Acetyl-maltose + CoA | cytoplasm | 2.3.1.79 | WP_002892030.1 or BN18_RS18145 | -
Alpha, Alpha-Trehalase | H2O + Trehalose => 2 D-glucose | cytoplasm | 3.2.1.28 | BN18_RS02460 or BN18_RS11220 | -
glycogen synthase (ADPGlc) | ADP alpha-D-glucoside(2-) => ADP + Glycogen + H+ | cytoplasm | 2.4.1.21 | BN18_RS05190 | -
glycogen phosphorylase | Glycogen + phosphate => D-Glucose 1-phosphate | cytoplasm | - | BN18_RS05225 or WP_004151407.1 or WP_002920561.1 or BN18_RS05195 | -
maltose-6-phosphate hydrolase | H2O + Maltose 6-phosphate => D-Glucose 6-phosphate + D-glucose | cytoplasm | 3.2.1.122 | BN18_RS17100 or BN18_RS14930 | -
UDPglucose Pyrophosphohydrolase | H2O + UDPglucose => D-Glucose 1-phosphate + 2 H+ + UMP | cytoplasm | 3.6.1.45, 3.6.1.8, 3.6.1.9 | BN18_RS23260 | -

Genes: BN18_RS05230, BN18_RS16730, WP_004151964.1, WP_002912825.1, BN18_RS06025, BN18_RS06350, BN18_RS17965, BN18_RS02965, BN18_RS03115, WP_002921921.1, BN18_RS05225, WP_004151407.1, WP_002920561.1, BN18_RS05195, BN18_RS05190, BN18_RS07535, WP_002895882.1, WP_002890351.1, BN18_RS12740, BN18_RS17100, BN18_RS14930, WP_002892030.1, BN18_RS18145, BN18_RS19790, WP_002898217.1, BN18_RS10205, BN18_RS04935, BN18_RS21910, BN18_RS21905, BN18_RS02460, BN18_RS11220, BN18_RS23260